One subsystem of 964.22 (emmamglass/ProbioticsAndWomensHealth), a genome-scale metabolic model of Herbaspirillum seropedicae: 4 reactions and 7 genes.
The model file names no subsystems; reactions are grouped by the subsystem or pathway that their identifiers have in BiGG, VMH, KEGG or MetaCyc, so a group may be only a fragment of its pathway.
Identifiers like palh:B1H58_05780 are KEGG genes, often of other species, which seem to stand in for this genome's matching genes.

- Taurine + O2 + 2-Oxoglutarate => Aminoacetaldehyde + Succinate + CO2 + Sulfite in the cytosol. Taurine, 2-oxoglutarate:O2 oxidoreductase (sulfite-forming) (EC 1.14.11.17), encoded by palh:B1H58_05780 or hsz:ACP92_23270.
- ATP + Acetate <=> Acetylphosphate + ADP in the cytosol. Acetate Kinase (Ec:2.7.2.1) (EC 2.7.2.15), encoded by achr:C2U31_11105 or hse:Hsero_0264.
- Phosphate + Acetyl-CoA <=> CoA + Acetylphosphate in the cytosol. Acetyl-Coa:Phosphate Acetyltransferase (EC 2.3.1.8), encoded by hse:Hsero_0263.
- (5-L-Glutamyl)-peptide + Taurine <=> 5-Glutamyl-taurine + Peptide in the cytosol. (5-L-Glutamyl)-Peptide:Taurine 5-Glutamyltransferase (EC 2.3.2.2), encoded by hse:Hsero_1089 or xcc:XCC0291.

Genes: palh:B1H58_05780, hsz:ACP92_23270, achr:C2U31_11105, hse:Hsero_0264, hse:Hsero_1089, xcc:XCC0291, hse:Hsero_0263

Subsystem: Taurine and hypotaurine metabolism